Exchange and demand reactions in Prevotella salivae (metagenomic species pangenome msp_1787)
Subsystem of Gut microbiome atlas model msp_1787, a genome-scale metabolic model of Prevotella salivae (metagenomic species pangenome msp_1787). It holds 127 reactions.

Boundary reactions, boundary, both ways: Cl-; Cu2+; Mg; Ca2+; H2O; H2; Fe2+; fe3; L-Alanine; L-Arginine; L-Asparagine; L-Aspartate; L-Cysteine; L-Glutamate; L-Glutamine; L-Histidine; L-Isoleucine; L-Leucine; L-Lysine; L-Methionine; L-Phenylalanine; L-Threonine; L-Tryptophan; L-Tyrosine; L-Valine; Glycine; L-Proline; Mn2+; Co2+; Folate; H+; Zn2+; L-Serine.
Boundary reactions, boundary, enters the system: Sulfate; Phosphate; D-Glucose; Adenosine; AMP; Deoxyadenosine; D-Ribose; Heme; HYXN; Inosine; LACT; L-Arabinose; Maltose; Niacin; Pyridoxal; Riboflavin; Sucrose; Thyminose; Uracil; Uridine; Nitrate; PAN; D-Fructose; D-Mannose; beta D-Galactose; Starch; Melibiose.
Boundary reactions, boundary, leaves the system: NH3; Biomass; D-Lactate; Formate; Propionate; CO2; Acetate; Succinate; H2S; Acetaldehyde; Choline; Acetoacetate; Fumarate; Isovaleric acid.
Boundary reactions, boundary, closed by default: Nitrite; O2; Amylotriose; BIOT; Cytidine; Cytosine; D-Alanine; Deoxyguanosine; Deoxyinosine; Deoxyuridine; D-Serine; GLUM; Glycerol; GSH; Guanine; Homocysteine; L-Inositol; PPi; XAN; 5'-Deoxyadenosine; Calomide; Cbl; Citrate; Cys-Gly; Glycolaldehyde; Maltohexaose; Methanol; N-Acetyl-D-glucosamine; PM; Putrescine; Sorbitol; Spermidine; Thiamin; Oxidized glutathione; Adenine; Nicotinamide; D-Glutamate; N-Acetyl-D-mannosamine; Siroheme; Menaquinone 7; 2-Demethylmenaquinone 8; Menaquinone 8; Ubiquinone-8; ABEE; Neu5Ac; Nicotinamide ribonucleotide; Cholesterol; L-Fucose; Arabinan; Amylose; Melitose; H2O2; Sulfite.